A KEGG organism pathway
Organism: Paenibacillus riograndensis (Prokaryotes > Bacteria > Bacilli > Paenibacillus) (part 8 of 8)
Genes are placed on KEGG's reference pathway by orthology. The organism may not use every step.

Further reactions:
(R)-S-Lactoylglutathione <=> (R)-Lactate. (R)-S-Lactoylglutathione + H2O <=> Glutathione + (R)-Lactate (R01736, EC 3.1.2.6). Catalysed by hydroxyacylglutathione hydrolase: PRIO_5886.
O-Acetyl-L-homoserine <=> L-Homoserine. Acetyl-CoA + L-Homoserine <=> CoA + O-Acetyl-L-homoserine (R01776, EC 2.3.1.31). Catalysed by homoserine O-succinyltransferase/O-acetyltransferase: metA.
O-Acetyl-L-homoserine <=> L-Homocysteine. O-Acetyl-L-homoserine + Thiosulfate + Thioredoxin + H+ <=> L-Homocysteine + Sulfite + Thioredoxin disulfide + Acetate (R02026). Catalysed by cystathionine gamma-synthase: mccB; O-acetylhomoserine (thiol)-lyase: PRIO_3906, cysD.
Imidazole-4-acetaldehyde <=> Imidazole-4-acetate. Imidazole-4-acetaldehyde + NAD+ + H2O <=> Imidazole-4-acetate + NADH + H+ (R04065, EC 1.2.1.3). Catalysed by aldehyde dehydrogenase (NAD+): ywdH.
D-Mannitol 1-phosphate <=> D-Fructose 6-phosphate. D-Mannitol 1-phosphate + NAD+ <=> D-Fructose 6-phosphate + NADH + H+ (R00758, EC 1.1.1.17). Catalysed by mannitol-1-phosphate 5-dehydrogenase: mtlD (PRIO_1858).
(S)-Lactaldehyde <=> (S)-Lactate. (S)-Lactaldehyde + NAD+ + H2O <=> (S)-Lactate + NADH + H+ (R01446, EC 1.2.1.22). Catalysed by lactaldehyde dehydrogenase / glycolaldehyde dehydrogenase: aldA.
(S)-Lactaldehyde <=> Methylglyoxal. (S)-Lactaldehyde + NADP+ <=> Methylglyoxal + NADPH + H+ (R02260, EC 1.1.1.283). Catalysed by methylglyoxal/glyoxal reductase: yvgN1 (PRIO_2517), ytbE1 (PRIO_5501), ytbE3 (PRIO_6536).
(S)-Lactaldehyde <=> Methylglyoxal. (S)-Lactaldehyde + NAD+ <=> Methylglyoxal + NADH + H+ (R10715, EC 1.1.1.6). Catalysed by glycerol dehydrogenase: dhaD1, dhaD3.
Nicotinamide-beta-riboside <=> Nicotinamide. Nicotinamide-beta-riboside + Orthophosphate <=> Nicotinamide + alpha-D-Ribose 1-phosphate (R02294, EC 2.4.2.1). Catalysed by purine-nucleoside phosphorylase: punA1, punA3.
Nicotinamide-beta-riboside <=> Nicotinamide D-ribonucleotide. Nicotinamide D-ribonucleotide + H2O <=> Nicotinamide-beta-riboside + Orthophosphate (R02323, EC 3.1.3.5). Catalysed by 5'-nucleotidase: PRIO_2208; 2',3'-cyclic-nucleotide 2'-phosphodiesterase / 3'-nucleotidase / 5'-nucleotidase: PRIO_2112.
Nicotinamide D-ribonucleotide <=> NAD+. NAD+ + H2O <=> AMP + Nicotinamide D-ribonucleotide (R00103, EC 3.6.1.22). Catalysed by NAD+ diphosphatase: PRIO_6571.
Nicotinamide D-ribonucleotide <=> NAD+. ATP + Nicotinamide D-ribonucleotide <=> Diphosphate + NAD+ (R00137, EC 2.7.7.1, 2.7.7.18). Catalysed by nicotinate-nucleotide adenylyltransferase: PRIO_1879; HTH-type transcriptional regulator, transcriptional repressor of NAD biosynthesis genes: PRIO_6692.
Nicotinamide-beta-riboside <=> Nicotinamide D-ribonucleotide. ATP + Nicotinamide-beta-riboside <=> ADP + Nicotinamide D-ribonucleotide (R02324, EC 2.7.1.22). Catalysed by HTH-type transcriptional regulator, transcriptional repressor of NAD biosynthesis genes: PRIO_6692.
L-Rhamnose <=> L-Rhamnulose (R02437, EC 5.3.1.14). Catalysed by L-rhamnose isomerase: rhaA (PRIO_3923).
L-Rhamnulose <=> L-Rhamnulose 1-phosphate. ATP + L-Rhamnulose <=> ADP + L-Rhamnulose 1-phosphate (R03014, EC 2.7.1.5). Catalysed by rhamnulokinase: PRIO_2693, rhaB.
L-Rhamnulose 1-phosphate <=> Glycerone phosphate. L-Rhamnulose 1-phosphate <=> Glycerone phosphate + (S)-Lactaldehyde (R02263, EC 4.1.2.19). Catalysed by rhamnulose-1-phosphate aldolase: rhaD.
Deoxycytidine <=> Deoxyuridine. Deoxycytidine + H2O <=> Deoxyuridine + Ammonia (R02485, EC 3.5.4.5). Catalysed by cytidine deaminase: PRIO_5182.
Deoxyuridine <=> dUMP. ATP + Deoxyuridine <=> ADP + dUMP (R02099, EC 2.7.1.21). Catalysed by thymidine kinase: tdk.
Deoxyuridine <=> dUMP. dUMP + H2O <=> Deoxyuridine + Orthophosphate (R02102, EC 3.1.3.5, 3.1.3.89, 3.1.3.-). Catalysed by 5'-nucleotidase: PRIO_2208; 2',3'-cyclic-nucleotide 2'-phosphodiesterase / 3'-nucleotidase / 5'-nucleotidase: PRIO_2112; 5'-deoxynucleotidase: PRIO_2355; pyrimidine 5'-nucleotidase: PRIO_1547.
Deoxyuridine <=> Uracil. Deoxyuridine + Orthophosphate <=> Uracil + 2-Deoxy-D-ribose 1-phosphate (R02484, EC 2.4.2.2, 2.4.2.1). Catalysed by pyrimidine-nucleoside phosphorylase: pdp; purine-nucleoside phosphorylase: punA1, punA3.
Mannitol <=> D-Mannitol 1-phosphate. Protein N(pi)-phospho-L-histidine + Mannitol <=> Protein histidine + D-Mannitol 1-phosphate (R02704, EC 2.7.1.197). Catalysed by mannitol PTS system EIIA component: PRIO_1857; mannitol PTS system EIICBA or EIICB component: mtlA (PRIO_1855).
beta-D-Fructose 6-phosphate <=> alpha-D-Glucose 6-phosphate. alpha-D-Glucose 6-phosphate <=> beta-D-Fructose 6-phosphate (R02740, EC 5.3.1.9). Catalysed by glucose-6-phosphate isomerase: pgi.
2-Deoxy-D-ribose 1-phosphate <=> 2-Deoxy-D-ribose 5-phosphate (R02749, EC 5.4.2.7). Catalysed by phosphopentomutase: deoB.
2-Deoxy-D-ribose 5-phosphate <=> D-Glyceraldehyde 3-phosphate. 2-Deoxy-D-ribose 5-phosphate <=> D-Glyceraldehyde 3-phosphate + Acetaldehyde (R01066, EC 4.1.2.4). Catalysed by deoxyribose-phosphate aldolase: deoC (PRIO_5976).
2-Deoxy-D-ribose 5-phosphate <=> Deoxyribose. 2-Deoxy-D-ribose 5-phosphate + ADP <=> Deoxyribose + ATP (R02750, EC 2.7.1.15). Catalysed by ribokinase: PRIO_1033.
3-Oxoacyl-[acyl-carrier protein] <=> (3R)-3-Hydroxyacyl-[acyl-carrier protein]. (3R)-3-Hydroxyacyl-[acyl-carrier protein] + NADP+ <=> 3-Oxoacyl-[acyl-carrier protein] + NADPH + H+ (R02767, EC 1.1.1.100). Catalysed by 3-oxoacyl-[acyl-carrier protein] reductase: fabG5.
(3R)-3-Hydroxyacyl-[acyl-carrier protein] <=> trans-2,3-Dehydroacyl-[acyl-carrier protein]. (3R)-3-Hydroxyacyl-[acyl-carrier protein] <=> trans-2,3-Dehydroacyl-[acyl-carrier protein] + H2O (R10208, EC 4.2.1.59). Catalysed by 3-hydroxyacyl-[acyl-carrier-protein] dehydratase: fabZ, PRIO_6303.
UDP-N-acetylmuramoyl-L-alanine <=> UDP-N-acetylmuramoyl-L-alanyl-D-glutamate. ATP + UDP-N-acetylmuramoyl-L-alanine + D-Glutamate <=> ADP + Orthophosphate + UDP-N-acetylmuramoyl-L-alanyl-D-glutamate (R02783, EC 6.3.2.9). Catalysed by UDP-N-acetylmuramoylalanine--D-glutamate ligase: PRIO_5130.
UDP-N-acetylmuramoyl-L-alanyl-gamma-D-glutamyl-L-lysine <=> UDPMurNAc(oyl-L-Ala-D-gamma-Glu-L-Lys-D-Ala-D-Ala). ATP + UDP-N-acetylmuramoyl-L-alanyl-gamma-D-glutamyl-L-lysine + D-Alanyl-D-alanine <=> ADP + Orthophosphate + UDPMurNAc(oyl-L-Ala-D-gamma-Glu-L-Lys-D-Ala-D-Ala) (R04573, EC 6.3.2.10). Catalysed by UDP-N-acetylmuramoyl-tripeptide--D-alanyl-D-alanine ligase: PRIO_5132.
UDPMurNAc(oyl-L-Ala-D-gamma-Glu-L-Lys-D-Ala-D-Ala) <=> MurAc(oyl-L-Ala-D-gamma-Glu-L-Lys-D-Ala-D-Ala)-diphospho-undecaprenol. UDPMurNAc(oyl-L-Ala-D-gamma-Glu-L-Lys-D-Ala-D-Ala) + di-trans,poly-cis-Undecaprenyl phosphate <=> UMP + MurAc(oyl-L-Ala-D-gamma-Glu-L-Lys-D-Ala-D-Ala)-diphospho-undecaprenol (R05629, EC 2.7.8.13). Catalysed by phospho-N-acetylmuramoyl-pentapeptide-transferase: mraY.
MurAc(oyl-L-Ala-D-gamma-Glu-L-Lys-D-Ala-D-Ala)-diphospho-undecaprenol <=> Undecaprenyl-diphospho-N-acetylmuramoyl-(N-acetylglucosamine)-L-alanyl-gamma-D-glutamyl-L-lysyl-D-alanyl-D-alanine. MurAc(oyl-L-Ala-D-gamma-Glu-L-Lys-D-Ala-D-Ala)-diphospho-undecaprenol + UDP-N-acetyl-alpha-D-glucosamine <=> Undecaprenyl-diphospho-N-acetylmuramoyl-(N-acetylglucosamine)-L-alanyl-gamma-D-glutamyl-L-lysyl-D-alanyl-D-alanine + UDP (R05662, EC 2.4.1.227). Catalysed by UDP-N-acetylglucosamine--N-acetylmuramyl-(pentapeptide) pyrophosphoryl-undecaprenol N-acetylglucosamine transferase: murG.
XTP <=> Xanthosine 5'-phosphate. XTP + H2O <=> Xanthosine 5'-phosphate + Diphosphate (R02720, EC 3.6.1.66). Catalysed by XTP/dITP diphosphohydrolase: PRIO_5520.
Pantetheine <=> Pantetheine 4'-phosphate. ATP + Pantetheine <=> ADP + Pantetheine 4'-phosphate (R02971, EC 2.7.1.33). Catalysed by type III pantothenate kinase: coaX.
Reduced coenzyme F420 <=> Coenzyme F420. Coenzyme F420 + Hydrogen <=> Reduced coenzyme F420 (R03025, EC 1.12.98.1). Catalysed by coenzyme F420 hydrogenase subunit beta: PRIO_1788.
3-Mercaptolactate <=> Mercaptopyruvate. 3-Mercaptolactate + NAD+ <=> Mercaptopyruvate + NADH + H+ (R03104, EC 1.1.1.27). Catalysed by L-lactate dehydrogenase: ldh3, ldh7.
UDP-N-acetylmuramoyl-L-alanine <=> UDP-N-acetylmuramate. ATP + UDP-N-acetylmuramate + L-Alanine <=> ADP + Orthophosphate + UDP-N-acetylmuramoyl-L-alanine (R03193, EC 6.3.2.8). Catalysed by UDP-N-acetylmuramate--alanine ligase: murC (PRIO_5387).
O-Acetyl-L-homoserine <=> L-Cystathionine. O-Acetyl-L-homoserine + L-Cysteine <=> L-Cystathionine + Acetate (R03217, EC 2.5.1.48). Catalysed by cystathionine gamma-synthase: mccB.
4-Trimethylammoniobutanal <=> 4-Trimethylammoniobutanoate. 4-Trimethylammoniobutanal + NAD+ + H2O <=> 4-Trimethylammoniobutanoate + NADH + H+ (R03283, EC 1.2.1.3). Catalysed by aldehyde dehydrogenase (NAD+): ywdH.
3-Hydroxyphenylacetate <=> 3,4-Dihydroxyphenylacetate. 3-Hydroxyphenylacetate + Oxygen + NADH + H+ <=> 3,4-Dihydroxyphenylacetate + NAD+ + H2O (R03299, EC 1.14.14.9). Catalysed by 4-hydroxyphenylacetate 3-monooxygenase: PRIO_3489.
2-Carboxy-2,5-dihydro-5-oxofuran-2-acetate <=> 2-Oxo-2,3-dihydrofuran-5-acetate. 2-Carboxy-2,5-dihydro-5-oxofuran-2-acetate <=> 2-Oxo-2,3-dihydrofuran-5-acetate + CO2 (R03470, EC 4.1.1.44). Catalysed by 4-carboxymuconolactone decarboxylase: PRIO_1035, PRIO_3505, PRIO_3508, PRIO_4516.
2',3'-Cyclic AMP <=> 3'-AMP. 2',3'-Cyclic AMP + H2O <=> 3'-AMP (R03537, EC 3.1.4.16). Catalysed by 2',3'-cyclic-nucleotide 2'-phosphodiesterase / 3'-nucleotidase: PRIO_0866; 2',3'-cyclic-nucleotide 2'-phosphodiesterase / 3'-nucleotidase / 5'-nucleotidase: PRIO_2112; 2',3'-cyclic-nucleotide 2'-phosphodiesterase: ymdB (PRIO_3997).
3'-AMP <=> Adenosine. 3'-AMP + H2O <=> Adenosine + Orthophosphate (R01562, EC 3.1.3.6). Catalysed by 2',3'-cyclic-nucleotide 2'-phosphodiesterase / 3'-nucleotidase: PRIO_0866; 2',3'-cyclic-nucleotide 2'-phosphodiesterase / 3'-nucleotidase / 5'-nucleotidase: PRIO_2112.
2',3'-Cyclic UMP <=> 3'-UMP. 2',3'-Cyclic UMP + H2O <=> 3'-UMP (R03538, EC 3.1.4.16). Catalysed by 2',3'-cyclic-nucleotide 2'-phosphodiesterase / 3'-nucleotidase: PRIO_0866; 2',3'-cyclic-nucleotide 2'-phosphodiesterase / 3'-nucleotidase / 5'-nucleotidase: PRIO_2112; 2',3'-cyclic-nucleotide 2'-phosphodiesterase: ymdB.
3'-UMP <=> Uridine. 3'-UMP + H2O <=> Uridine + Orthophosphate (R01877, EC 3.1.3.6). Catalysed by 2',3'-cyclic-nucleotide 2'-phosphodiesterase / 3'-nucleotidase: PRIO_0866; 2',3'-cyclic-nucleotide 2'-phosphodiesterase / 3'-nucleotidase / 5'-nucleotidase: PRIO_2112.
Carbamate <=> Carbamoyl phosphate. ATP + Carbamate <=> ADP + Carbamoyl phosphate (R01395, EC 6.3.5.5). Catalysed by carbamoyl-phosphate synthase large subunit: carB; carbamoyl-phosphate synthase small subunit: pyrAA.
L-Selenocysteine <=> L-Alanine + Hydrogen selenide. L-Selenocysteine + Reduced acceptor <=> Hydrogen selenide + L-Alanine + Acceptor (R03599, EC 4.4.1.16). Catalysed by cysteine desulfurase / selenocysteine lyase: csd (PRIO_2180).
Selenophosphoric acid <=> L-Selenocysteinyl-tRNA(Sec). L-Seryl-tRNA(Sec) + Selenophosphoric acid <=> L-Selenocysteinyl-tRNA(Sec) + Orthophosphate (R08219, EC 2.9.1.1). Catalysed by L-seryl-tRNA(Ser) seleniumtransferase: PRIO_5965.
Glutaminyl-tRNA <=> L-Glutamine. ATP + L-Glutamine + tRNA(Gln) <=> AMP + Diphosphate + Glutaminyl-tRNA (R03652, EC 6.1.1.18). Catalysed by glutaminyl-tRNA synthetase: glnS1 (PRIO_6001), glnS3 (PRIO_6369).
Glutaminyl-tRNA <=> L-Glutamyl-tRNA(Gln). Glutaminyl-tRNA + L-Glutamate + Orthophosphate + ADP <=> L-Glutamyl-tRNA(Gln) + L-Glutamine + ATP + H2O (R03905, EC 6.3.5.7). Catalysed by aspartyl-tRNA(Asn)/glutamyl-tRNA(Gln) amidotransferase subunit A: gatA (PRIO_5876); aspartyl-tRNA(Asn)/glutamyl-tRNA(Gln) amidotransferase subunit B: gatB (PRIO_5875); aspartyl-tRNA(Asn)/glutamyl-tRNA(Gln) amidotransferase subunit C: PRIO_5877.
L-Glutamyl-tRNA(Gln) <=> L-Glutamate. ATP + L-Glutamate + tRNA(Gln) <=> AMP + Diphosphate + L-Glutamyl-tRNA(Gln) (R03651, EC 6.1.1.24). Catalysed by nondiscriminating glutamyl-tRNA synthetase: gltX.
2',3'-Cyclic CMP <=> 3'-CMP. 2',3'-Cyclic CMP + H2O <=> 3'-CMP (R03929, EC 3.1.4.16). Catalysed by 2',3'-cyclic-nucleotide 2'-phosphodiesterase / 3'-nucleotidase: PRIO_0866; 2',3'-cyclic-nucleotide 2'-phosphodiesterase / 3'-nucleotidase / 5'-nucleotidase: PRIO_2112; 2',3'-cyclic-nucleotide 2'-phosphodiesterase: ymdB.
3'-CMP <=> Cytidine. 3'-CMP + H2O <=> Cytidine + Orthophosphate (R02370, EC 3.1.3.6). Catalysed by 2',3'-cyclic-nucleotide 2'-phosphodiesterase / 3'-nucleotidase: PRIO_0866; 2',3'-cyclic-nucleotide 2'-phosphodiesterase / 3'-nucleotidase / 5'-nucleotidase: PRIO_2112.
Globoside <=> alpha-D-Galactosyl-(1->4)-beta-D-galactosyl-(1->4)-beta-D-glucosyl-(1<->1)-ceramide. alpha-D-Galactosyl-(1->4)-beta-D-galactosyl-(1->4)-beta-D-glucosyl-(1<->1)-ceramide + N-Acetyl-D-galactosamine <=> Globoside + H2O (R04184, EC 3.2.1.52). Catalysed by hexosaminidase: PRIO_1174.
alpha-D-Galactosyl-(1->4)-beta-D-galactosyl-(1->4)-beta-D-glucosyl-(1<->1)-ceramide <=> Lactosylceramide. alpha-D-Galactosyl-(1->4)-beta-D-galactosyl-(1->4)-beta-D-glucosyl-(1<->1)-ceramide + H2O <=> D-Galactose + Lactosylceramide (R03618, EC 3.2.1.22). Catalysed by alpha-galactosidase: melA3; alpha-galactosidase: PRIO_2291, PRIO_3323.
N-Acetyl-D-galactosaminyl-(N-acetylneuraminyl)-D-galactosyl-D-glucosylceramide <=> GM3. N-Acetyl-D-galactosaminyl-(N-acetylneuraminyl)-D-galactosyl-D-glucosylceramide + H2O <=> GM3 + N-Acetyl-D-galactosamine (R04586, EC 3.2.1.52). Catalysed by hexosaminidase: PRIO_1174.
5-Hydroxyindoleacetaldehyde <=> 5-Hydroxyindoleacetate. 5-Hydroxyindoleacetaldehyde + NAD+ + H2O <=> 5-Hydroxyindoleacetate + H+ + NADH (R04903, EC 1.2.1.3). Catalysed by aldehyde dehydrogenase (NAD+): ywdH.
L-Selenocysteine <=> L-Selenocystathionine. O-Phosphorylhomoserine + L-Selenocysteine <=> L-Selenocystathionine + Orthophosphate (R04944, EC 2.5.1.48). Catalysed by cystathionine gamma-synthase: mccB.
L-Selenocystathionine <=> Selenohomocysteine. L-Selenocystathionine + H2O <=> Selenohomocysteine + Ammonia + Pyruvate (R04941, EC 4.4.1.13). Catalysed by cysteine-S-conjugate beta-lyase: patB.
Selenohomocysteine <=> L-Selenomethionine. Selenohomocysteine + 5-Methyltetrahydropteroyltri-L-glutamate <=> L-Selenomethionine + Tetrahydropteroyltri-L-glutamate (R09365, EC 2.1.1.13, 2.1.1.14). Catalysed by 5-methyltetrahydrofolate--homocysteine methyltransferase: PRIO_3835; 5-methyltetrahydropteroyltriglutamate--homocysteine methyltransferase: metE; methionine synthase / methylenetetrahydrofolate reductase (NADH): yitJ.
L-Selenomethionine <=> Methaneselenol. L-Selenomethionine + H2O <=> Methaneselenol + Ammonia + 2-Oxobutanoate (R04770, EC 4.4.1.11). Catalysed by methionine-gamma-lyase: mdeA.
L-Selenomethionine <=> Selenomethionyl-tRNA(Met). ATP + L-Selenomethionine + tRNA(Met) <=> AMP + Diphosphate + Selenomethionyl-tRNA(Met) (R04773, EC 6.1.1.10). Catalysed by methionyl-tRNA synthetase: metG (PRIO_4705).
L-Selenocysteine <=> L-Selenocystathionine. O-Succinyl-L-homoserine + L-Selenocysteine <=> L-Selenocystathionine + Succinate (R04946, EC 2.5.1.48). Catalysed by cystathionine gamma-synthase: mccB.
D-Urobilinogen <=> Bilirubin beta-diglucuronide. Bilirubin beta-diglucuronide + 2 H2O + 3 Reduced acceptor <=> D-Urobilinogen + 2 D-Glucuronate + 3 Acceptor (R04979, EC 3.2.1.31). Catalysed by beta-glucuronidase: uidA.
GA2 <=> Lactosylceramide. GA2 + H2O <=> Lactosylceramide + N-Acetyl-D-galactosamine (R03492, EC 3.2.1.52). Catalysed by hexosaminidase: PRIO_1174.
2',3'-Cyclic GMP <=> Guanosine 3'-phosphate. 2',3'-Cyclic GMP + H2O <=> Guanosine 3'-phosphate (R05135, EC 3.1.4.16). Catalysed by 2',3'-cyclic-nucleotide 2'-phosphodiesterase / 3'-nucleotidase: PRIO_0866; 2',3'-cyclic-nucleotide 2'-phosphodiesterase / 3'-nucleotidase / 5'-nucleotidase: PRIO_2112; 2',3'-cyclic-nucleotide 2'-phosphodiesterase: ymdB.
Guanosine 3'-phosphate <=> Guanosine. Guanosine 3'-phosphate + H2O <=> Guanosine + Orthophosphate (R02148, EC 3.1.3.6). Catalysed by 2',3'-cyclic-nucleotide 2'-phosphodiesterase / 3'-nucleotidase: PRIO_0866; 2',3'-cyclic-nucleotide 2'-phosphodiesterase / 3'-nucleotidase / 5'-nucleotidase: PRIO_2112.
Ethanol <=> Acetaldehyde. Ethanol + 2 Ferricytochrome c <=> 2 Ferrocytochrome c + Acetaldehyde + 2 H+ (R05198, EC 1.1.2.8). Catalysed by alcohol dehydrogenase (cytochrome c): PRIO_3756.
trans-3-Chloroacrylic acid <=> trans-3-Chloroallyl aldehyde. trans-3-Chloroallyl aldehyde + H2O <=> trans-3-Chloroacrylic acid + 2 H+ (R05237, EC 1.2.1.3). Catalysed by aldehyde dehydrogenase (NAD+): ywdH.
trans-3-Chloroallyl aldehyde <=> trans-3-Chloro-2-propene-1-ol. trans-3-Chloro-2-propene-1-ol + NAD+ <=> trans-3-Chloroallyl aldehyde + NADH + H+ (R05233, EC 1.1.1.1). Catalysed by S-(hydroxymethyl)glutathione dehydrogenase / alcohol dehydrogenase: adhB; acetaldehyde dehydrogenase / alcohol dehydrogenase: ADH2.
cis-3-Chloroacrylic acid <=> cis-3-Chloroallyl aldehyde. cis-3-Chloroallyl aldehyde + H2O <=> cis-3-Chloroacrylic acid + 2 H+ (R05238, EC 1.2.1.3). Catalysed by aldehyde dehydrogenase (NAD+): ywdH.
cis-3-Chloroallyl aldehyde <=> cis-3-Chloro-2-propene-1-ol. cis-3-Chloro-2-propene-1-ol + NAD+ <=> cis-3-Chloroallyl aldehyde + NADH + H+ (R05234, EC 1.1.1.1). Catalysed by S-(hydroxymethyl)glutathione dehydrogenase / alcohol dehydrogenase: adhB; acetaldehyde dehydrogenase / alcohol dehydrogenase: ADH2.
Chloroacetic acid <=> Chloroacetaldehyde. Chloroacetaldehyde + NAD+ + H2O <=> Chloroacetic acid + NADH + H+ (R05286, EC 1.2.1.3). Catalysed by aldehyde dehydrogenase (NAD+): ywdH.
Chloroacetaldehyde <=> 2-Chloroethanol. 2-Chloroethanol + 2 Ferricytochrome c <=> Chloroacetaldehyde + 2 Ferrocytochrome c + 2 H+ (R05285, EC 1.1.2.8). Catalysed by alcohol dehydrogenase (cytochrome c): PRIO_3756.
Chloroacetic acid <=> Glycolate. Chloroacetic acid + H2O <=> Glycolate + Hydrochloric acid (R05287, EC 3.8.1.2). Catalysed by 2-haloacid dehalogenase: PRIO_1152.
4-Chlorocatechol <=> 5-Chloro-2-hydroxymuconic semialdehyde. 4-Chlorocatechol + Oxygen <=> 5-Chloro-2-hydroxymuconic semialdehyde (R05406, EC 1.13.11.2). Catalysed by catechol 2,3-dioxygenase: catE.
(R)-Lipoate <=> Lipoyl-AMP. ATP + (R)-Lipoate <=> Diphosphate + Lipoyl-AMP (R07770, EC 6.3.1.20). Catalysed by lipoate---protein ligase: lplJ.
1D-chiro-Inositol <=> 1-Keto-D-chiro-inositol. 1D-chiro-Inositol + NAD+ <=> 1-Keto-D-chiro-inositol + NADH + H+ (R09951, EC 1.1.1.369). Catalysed by myo-inositol 2-dehydrogenase / D-chiro-inositol 1-dehydrogenase: PRIO_6405.
scyllo-Inositol <=> 2,4,6/3,5-Pentahydroxycyclohexanone. scyllo-Inositol + NADP+ <=> 2,4,6/3,5-Pentahydroxycyclohexanone + NADPH + H+ (R09954, EC 1.1.1.-). Catalysed by scyllo-inositol 2-dehydrogenase (NADP+): yulF (PRIO_1059).
Linamarin <=> Acetone cyanohydrin. Linamarin + H2O <=> Acetone cyanohydrin + beta-D-Glucose (R10040, EC 3.2.1.21). Catalysed by beta-glucosidase: PRIO_1846, bglB, PRIO_3096, PRIO_5970.
Propane-1,2-diol <=> Hydroxyacetone. Propane-1,2-diol + NAD+ <=> Hydroxyacetone + NADH + H+ (R10717, EC 1.1.1.6). Catalysed by glycerol dehydrogenase: dhaD1, dhaD3.
(S)-2-Aminobutanoate <=> 2-Oxobutanoate. (S)-2-Aminobutanoate + 2-Oxoglutarate <=> 2-Oxobutanoate + L-Glutamate (R10991, EC 2.6.1.42). Catalysed by branched-chain amino acid aminotransferase: ilvE.
(S)-2-Aminobutanoate <=> 2-Oxobutanoate. L-Alanine + 2-Oxobutanoate <=> Pyruvate + (S)-2-Aminobutanoate (R10992, EC 2.6.1.44). Catalysed by alanine-glyoxylate transaminase / (R)-3-amino-2-methylpropionate-pyruvate transaminase: PRIO_0619.
(R)-Lipoate <=> Enzyme N6-(lipoyl)lysine. ATP + (R)-Lipoate + [Lipoyl-carrier protein]-L-lysine <=> Protein N6-(lipoyl)lysine + AMP + Diphosphate (R11143, EC 6.3.1.20). Catalysed by lipoate---protein ligase: lplJ.
Isomaltose <=> D-Glucose. Isomaltose + H2O <=> alpha-D-Glucose + D-Glucose (R01718, EC 3.2.1.10). Catalysed by oligo-1,6-glucosidase: malL1, malL3, malL5.
Oxamate <=> Oxalate. Oxamate + H2O <=> Oxalate + Ammonia (R11617, EC 3.5.1.126). Catalysed by oxamate amidohydrolase: ywrD (PRIO_1618).
Acyl-[acyl-carrier protein] <=> Acyl phosphate. Acyl-[acyl-carrier protein] + Orthophosphate <=> Acyl phosphate + Acyl-carrier protein (R12240, EC 2.3.1.274). Catalysed by phosphate acyltransferase: plsX (PRIO_3158).
(R)-Lipoate <=> Lipoylprotein. ATP + (R)-Lipoate + Glycine cleavage system H <=> Lipoylprotein + AMP + Diphosphate (R12433, EC 6.3.1.20). Catalysed by lipoate---protein ligase: lplJ.
Dihydrolipoate <=> Dihydrolipoyl-AMP. ATP + Dihydrolipoate <=> Dihydrolipoyl-AMP + Diphosphate (R12434). Catalysed by lipoate---protein ligase: lplJ.
Daidzin <=> Daidzein. Daidzin + H2O <=> Daidzein + beta-D-Glucose (R13051, EC 3.2.1.21). Catalysed by beta-glucosidase: PRIO_1846, bglB, PRIO_3096, PRIO_5970.
Acyl-[acyl-carrier protein] + Malonyl-[acyl-carrier protein] <=> 3-Oxoacyl-[acyl-carrier protein] + CO2 + Acyl-carrier protein (R02768, EC 2.3.1.179). Catalysed by 3-oxoacyl-[acyl-carrier-protein] synthase II: fabF1, fabF3.

Other genes on the map:
PRIO_6320: F-type H+-transporting ATPase subunit a [K02108]
PRIO_6318: F-type H+-transporting ATPase subunit b [K02109]
PRIO_6319: F-type H+-transporting ATPase subunit c [K02110]
atpA (PRIO_6316): F-type H+/Na+-transporting ATPase subunit alpha [K02111; EC 7.1.2.2, 7.2.2.1]
atpD (PRIO_6314): F-type H+/Na+-transporting ATPase subunit beta [K02112; EC 7.1.2.2, 7.2.2.1]
PRIO_6317: F-type H+-transporting ATPase subunit delta [K02113]
PRIO_6313: F-type H+-transporting ATPase subunit epsilon [K02114]
atpG (PRIO_6315): F-type H+-transporting ATPase subunit gamma [K02115]
ctaD (PRIO_0645): cytochrome c oxidase subunit I [K02274; EC 7.1.1.9]
PRIO_0644: cytochrome c oxidase [K02275; EC 7.1.1.9]
PRIO_0646: cytochrome c oxidase subunit III [K02276; EC 7.1.1.9]
PRIO_0647: cytochrome c oxidase subunit IV [K02277; EC 7.1.1.9]
fucU (PRIO_2695): L-fucose mutarotase [K02431; EC 5.1.3.29]
nagB (PRIO_5567): Glucosamine-6-phosphate deaminase [K02564; EC 3.5.99.6]
PRIO_5741: UDP-D-galactose:(glucosyl)LPS alpha-1,6-D-galactosyltransferase [K02840; EC 2.4.1.-]
PRIO_2893: penicillin-binding protein 1B [K03693]
PRIO_0623: NADH:quinone reductase (non-electrogenic) [K03885; EC 1.6.5.9]
yjlD (PRIO_2787): NADH:quinone reductase (non-electrogenic) [K03885; EC 1.6.5.9]
yumB (PRIO_5640): NADH:quinone reductase (non-electrogenic) [K03885; EC 1.6.5.9]
PRIO_4454: quinol---cytochrome c reductase iron-sulfur subunit, bacillus type [K03886; EC 7.1.1.8]
qcrB (PRIO_4453): quinol---cytochrome c reductase cytochrome b subunit, bacillus type [K03887; EC 7.1.1.8]
PRIO_4452: quinol---cytochrome c reductase cytochrome c subunit, bacillus type [K03888; EC 7.1.1.8]
dacA1 (PRIO_0082): serine-type D-Ala-D-Ala carboxypeptidase (penicillin-binding protein 5/6) [K07258; EC 3.4.16.4]
PRIO_4530: serine-type D-Ala-D-Ala carboxypeptidase (penicillin-binding protein 5/6) [K07258; EC 3.4.16.4]
dacF (PRIO_4611): serine-type D-Ala-D-Ala carboxypeptidase (penicillin-binding protein 5/6) [K07258; EC 3.4.16.4]
vanY (PRIO_3416): D-alanyl-D-alanine carboxypeptidase [K07260; EC 3.4.17.14]
PRIO_6384: peptidase M15B and M15C DD-carboxypeptidase VanY/endolysin [K07260; EC 3.4.17.14]
spoVD (PRIO_5134): stage V sporulation protein D (sporulation-specific penicillin-binding protein) [K08384]
PRIO_5135: penicillin-binding protein 2B [K08724]
mtnE1 (PRIO_0678): L-glutamine---4-(methylsulfanyl)-2-oxobutanoate aminotransferase [K08969; EC 2.6.1.117]
mtnE3 (PRIO_1504): L-glutamine---4-(methylsulfanyl)-2-oxobutanoate aminotransferase [K08969; EC 2.6.1.117]
PRIO_2192: phosphatidylinositol-3-phosphatase [K21302; EC 3.1.3.64]
PRIO_0107: penicillin-binding protein 2D [K21464; EC 2.4.99.28, 3.4.16.4]

This pathway is Metabolic pathways - Paenibacillus riograndensis.
KEGG pathway pri01100

Modules complete in this genome:
Lysine biosynthesis, DAP dehydrogenase pathway, aspartate => lysine (M00526)
Lysine biosynthesis, DAP aminotransferase pathway, aspartate => lysine (M00527)
Valine/isoleucine biosynthesis, pyruvate => valine / 2-oxobutanoate => isoleucine (M00019)
Serine biosynthesis, glycerate-3P => serine (M00020)
Cysteine biosynthesis, serine => cysteine (M00021)
Shikimate pathway, phosphoenolpyruvate + erythrose-4P => chorismate (M00022)
Riboflavin biosynthesis, plants and bacteria, GTP => riboflavin/FMN/FAD (M00125)
Tetrahydrofolate biosynthesis, GTP => THF (M00126)
C10-C20 isoprenoid biosynthesis, bacteria (M00364)
Histidine biosynthesis, PRPP => histidine (M00026)
Ornithine biosynthesis, glutamate => ornithine (M00028)
Pyrimidine degradation, uracil => beta-alanine, thymine => 3-aminoisobutanoate (M00046)
De novo purine biosynthesis, PRPP + glutamine => IMP (M00048)
Adenine ribonucleotide biosynthesis, IMP => ADP,ATP (M00049)
Guanine ribonucleotide biosynthesis, IMP => GDP,GTP (M00050)
Pyrimidine ribonucleotide biosynthesis, UMP => UDP/UTP,CDP/CTP (M00052)
Deoxyribonucleotide biosynthesis, ADP/GDP/CDP/UDP => dATP/dGTP/dCTP/dUTP (M00053)
Glucuronate degradation, glucuronate => pyruvate + glyceraldehyde-3P (M00061)
C1-unit interconversion, prokaryotes (M00140)
Formaldehyde assimilation, ribulose monophosphate pathway (M00345)
Citrate cycle, first carbon oxidation, oxaloacetate => 2-oxoglutarate (M00010)
Citrate cycle, second carbon oxidation, 2-oxoglutarate => oxaloacetate (M00011)
Glycolysis, core module involving three-carbon compounds (M00002)
PRPP biosynthesis, ribose-5P => PRPP (M00005)
Glycolysis (Embden-Meyerhof pathway), glucose => pyruvate (M00001)
NAD biosynthesis, aspartate => quinolinate => NAD (M00115)
Pantothenate biosynthesis, valine/L-aspartate => pantothenate (M00119)
Pentose phosphate pathway, non-oxidative phase, fructose-6P => ribose-5P (M00007)
Citrate cycle (TCA cycle, Krebs cycle) (M00009)
Proline biosynthesis, glutamate => proline (M00015)
Methionine biosynthesis, aspartate => homoserine => methionine (M00017)
Threonine biosynthesis, aspartate => homoserine => threonine (M00018)
Coenzyme A biosynthesis, pantothenate => CoA (M00120)
Cobalamin biosynthesis, cobyrinate a,c-diamide => cobalamin (M00122)
C5 isoprenoid biosynthesis, non-mevalonate pathway (M00096)
Assimilatory sulfate reduction, sulfate => H2S (M00176)
Cytochrome bc1 complex respiratory unit (M00151)
Cytochrome c oxidase, prokaryotes (M00155)
UDP-Glc biosynthesis, Glc => UDP-Glc (M00549)
Glycine cleavage system (M00621)
Galactose degradation, Leloir pathway, galactose => alpha-D-glucose-1P (M00632)
Cytochrome aa3-600 menaquinol oxidase (M00416)
UDP-Gal biosynthesis, Gal => UDP-Gal (M00554)
Isoleucine biosynthesis, threonine => 2-oxobutanoate => isoleucine (M00570)
Galacturonate degradation, bacteria, galacturonate => pyruvate + glyceraldehyde-3P (M00631)
F-type ATPase, prokaryotes and chloroplasts (M00157)
Phosphate acetyltransferase-acetate kinase pathway, acetyl-CoA => acetate (M00579)
Pentose phosphate pathway, archaea, fructose-6P => ribose-5P (M00580)
Leucine biosynthesis, 2-oxoisovalerate => 2-oxoisocaproate (M00432)
Fatty acid biosynthesis, elongation (M00083)
CAM (Crassulacean acid metabolism), dark (M00168)
Pyruvate oxidation, pyruvate => acetyl-CoA (M00307)
Phosphatidylcholine (PC) biosynthesis, PE => PC (M00091)
Phosphatidylethanolamine (PE) biosynthesis, PA => PS => PE (M00093)
Nitrogen fixation, nitrogen => ammonia (M00175)
Arginine biosynthesis, ornithine => arginine (M00844)
dTDP-L-Rha biosynthesis, Glc-1P => dTDP-L-Rha (M00793)
Glycogen biosynthesis, glucose-1P => glycogen/starch (M00854)
Lipoic acid biosynthesis, plants and bacteria, octanoyl-ACP => dihydrolipoyl-E2/H (M00881)
Molybdenum cofactor biosynthesis, GTP => molybdenum cofactor (M00880)
Pyrimidine deoxyribonucleotide biosynthesis, UDP => dTTP (M00938)
Heme biosynthesis, bacteria, glutamyl-tRNA => coproporphyrin III => heme (M00926)
UDP-GlcNAc biosynthesis, prokaryotes, Fru-6P => UDP-GlcNAc (M00909)
Pyridoxal phosphate biosynthesis, R5P + glyceraldehyde-3P + glutamine => pyridoxal-P (M00916)
Thiamine salvage pathway, HMP/HET => TMP (M00899)
UDP-MurNAc biosynthesis, Fru-6P => UDP-MurNAc (M00995)
PreQ1 biosynthesis, GTP => 7-Aminomethyl-7-deazaguanine (M00988)
UDP-GlcA/GalA biosynthesis, UDP-Glc => UDP-GlcA => UDP-GalA (M00999)
UDP-Galf biosynthesis, UDP-Glc => UDP-Galf (M01004)

Related pathways:
Glycolysis / Gluconeogenesis; Citrate cycle (TCA cycle); Pentose phosphate pathway; Pentose and glucuronate interconversions; Fructose and mannose metabolism; Galactose metabolism; Ascorbate and aldarate metabolism; Fatty acid biosynthesis; Fatty acid degradation; Mycolic acid biosynthesis; Ubiquinone and other terpenoid-quinone biosynthesis; Oxidative phosphorylation; Arginine biosynthesis; Purine metabolism; Pyrimidine metabolism; Alanine, aspartate and glutamate metabolism; Glycine, serine and threonine metabolism; Monobactam biosynthesis; Cysteine and methionine metabolism; Valine, leucine and isoleucine degradation; Valine, leucine and isoleucine biosynthesis; Lysine biosynthesis; Lysine degradation; Arginine and proline metabolism; Carbapenem biosynthesis; Histidine metabolism; Tyrosine metabolism; Phenylalanine metabolism; Chlorocyclohexane and chlorobenzene degradation; Benzoate degradation; Tryptophan metabolism; Phenylalanine, tyrosine and tryptophan biosynthesis; Novobiocin biosynthesis; beta-Alanine metabolism; Taurine and hypotaurine metabolism; Selenocompound metabolism; Cyanoamino acid metabolism; D-Amino acid metabolism; Glutathione metabolism; Starch and sucrose metabolism; Other glycan degradation; Other types of O-glycan biosynthesis; Mannose type O-glycan biosynthesis; Amino sugar and nucleotide sugar metabolism; Streptomycin biosynthesis; Polyketide sugar unit biosynthesis; Acarbose and validamycin biosynthesis; Biosynthesis of various nucleotide sugars; O-Antigen repeat unit biosynthesis; Exopolysaccharide biosynthesis; Peptidoglycan biosynthesis; Teichoic acid biosynthesis; Glycerolipid metabolism; Inositol phosphate metabolism; Glycerophospholipid metabolism; Sphingolipid metabolism; Pyruvate metabolism; Xylene degradation; Chloroalkane and chloroalkene degradation; Naphthalene degradation; Aminobenzoate degradation; Glyoxylate and dicarboxylate metabolism; Propanoate metabolism; Styrene degradation; Butanoate metabolism; C5-Branched dibasic acid metabolism; One carbon pool by folate; Methane metabolism; Carbon fixation by Calvin cycle; Other carbon fixation pathways; Thiamine metabolism; Riboflavin metabolism; Vitamin B6 metabolism; Nicotinate and nicotinamide metabolism; Pantothenate and CoA biosynthesis; Biotin metabolism; Lipoic acid metabolism; Folate biosynthesis; Porphyrin metabolism; Terpenoid backbone biosynthesis; Nitrogen metabolism; Sulfur metabolism; Degradation of flavonoids; Biosynthesis of various antibiotics; Biosynthesis of various plant secondary metabolites
